Valine, leucine and isoleucine degradation in an organism or community that the file does not name
Subsystem of gapfilled_Bifidobacterium adolescentis_atcc_15703 (hariszaf/metabolic_toy_model), a genome-scale metabolic model of an organism or community that the file does not name. It holds 4 reactions and 2 genes.
The model file names no subsystems; reactions are grouped by the subsystem or pathway that their identifiers have in BiGG, VMH, KEGG or MetaCyc, so a group may be only a fragment of its pathway.

reaction | equation | compartment | EC | gene rule | PMID
Propanoyl-CoA:carbon-dioxide ligase (ADP-forming) | Propionyl-CoA + ATP + H2CO3 -> D-methylmalonyl-CoA + ADP + Phosphate + H+ | cytosol | 6.4.1.3 | ENSB:B8VZB5p19-rexoi | -
L-Valine:2-oxoglutarate aminotransferase | 2-Oxoglutarate + L-Valine <-> L-Glutamate + 3-Methyl-2-oxobutanoate | cytosol | 2.6.1.42, 2.6.1.6 | ENSB:z8nmV4EEAVKHYP7 | -
L-Leucine:2-oxoglutarate aminotransferase | 2-Oxoglutarate + L-Leucine <-> L-Glutamate + 4MOP | cytosol | 2.6.1.42, 2.6.1.6, 2.6.1.67 | ENSB:z8nmV4EEAVKHYP7 | -
L-Isoleucine:2-oxoglutarate aminotransferase | 2-Oxoglutarate + L-Isoleucine <-> L-Glutamate + 3MOP | cytosol | 2.6.1.42 | ENSB:z8nmV4EEAVKHYP7 | -